Pyruvate metabolism in an organism or community that the file does not name
Subsystem of SRR9220542.asm1 (Gibbons-Lab/2021_microbiome_course_data), a genome-scale metabolic model of an organism or community that the file does not name. It holds 20 reactions and 46 genes.
The model file names no subsystems; reactions are grouped by the subsystem or pathway that their identifiers have in BiGG, VMH, KEGG or MetaCyc, so a group may be only a fragment of its pathway.

1. AADb
   Acetate + ATP ⇌ Acetyl-adenylate + Diphosphate  (cytosol)
   Genes: k141_37_135

2. AADa
   Acetyl-adenylate + CoA ⇌ Acetyl-CoA + AMP  (cytosol)
   Genes: k141_37_135

3. Acetaldehyde dehydrogenase (acetylating) (ACALD), EC 1.2.1.10
   Acetaldehyde + CoA + NAD+ ⇌ Acetyl-CoA + H+ + NADH  (cytosol)
   Genes: k141_14_2 or k141_196_23 or k141_302_43 or k141_97_10
   Rhea 23288, 23289; KEGG R00228; MetaNetX MNXR95210

4. Phosphotransacetylase (PTAr), EC 2.3.1.8
   Acetyl-CoA + Phosphate ⇌ Acetyl phosphate + CoA  (cytosol)
   Genes: k141_103_110 or k141_211_4 or k141_302_46
   Rhea 19521, 19522; KEGG R00230; MetaNetX MNXR103319

5. Acetate kinase (ACKr), EC 2.7.2.1, 2.7.2.15
   Acetate + ATP ⇌ Acetyl phosphate + ADP  (cytosol)
   Genes: k141_103_109 or k141_118_9 or k141_273_77 or k141_82_20
   Rhea 11352, 11353; KEGG R00315; MetaNetX MNXR95269

6. Succinyl-CoA:acetate CoA transferase (SUCOAACTr), EC 2.8.3.18
   Acetate + Succinyl-CoA ⇌ Acetyl-CoA + Succinate  (cytosol)
   Genes: k141_69_4
   Rhea 35711, 35712; KEGG R10343; MetaNetX MNXR104636

7. 2-alpha-Hydroxyethylthiamine diphosphate lipoamide (ACLS_d)
   Hydroxy ethyl Thiamin diphosphate + Lipoamide ⇌ S-Acetyldihydrolipoamide + Thiamine diphosphate  (cytosol)
   Genes: k141_272_23

8. Acetyl-CoA synthetase (ACS), EC 6.2.1.1
   Acetate + ATP + CoA → Acetyl-CoA + AMP + Diphosphate  (cytosol)
   Genes: k141_37_135
   Rhea 23176, 23177; KEGG R00235; MetaNetX MNXR95413

9. Alcohol dehydrogenase (L-lactaldehyde) (ALCD22_L), EC 1.1.1.21, 1.1.1.6, 1.1.1.78
   L-Lactaldehyde + NAD+ ⇌ H+ + Methylglyoxal + NADH  (cytosol)
   Genes: k141_181_28 or k141_97_15
   KEGG R02531, R10715; MetaNetX MNXR95715

10. Aldose reductase (acetol) (ALR3)
   Acetol cytosol + H+ + NADPH → (S)-Propane-1,2-diol + NADP+  (cytosol)
   Genes: k141_118_3 or k141_196_24
   MetaNetX MNXR95789

11. (S)-Malate:(acceptor) oxidoreductase (DMALRED), EC 1.1.5.4
   FAD + L-Malate → FADH2 + Oxaloacetate  (cytosol)
   Genes: k141_103_20
   Rhea 31291, 31292; KEGG R01257; MetaNetX MNXR97508

12. Oxaloacetate decarboxylase (OAADC), EC 1.1.1.38, 1.1.1.40, 4.1.1.3
   H+ + Oxaloacetate → CO2 + Pyruvate  (cytosol)
   Genes: k141_211_4 or k141_273_76
   Rhea 15641, 15642; KEGG R00217; MetaNetX MNXR102097

13. D-lactate dehydrogenase (LDH_D), EC 1.1.1.28
   D-Lactate + NAD+ ⇌ H+ + NADH + Pyruvate  (cytosol)
   Genes: k141_205_4 or k141_31_3 or k141_54_9 or k141_68_18
   Rhea 16369, 16370; KEGG R00704; MetaNetX MNXR101037

14. Pyruvate formate lyase (PFL), EC 2.3.1.54
   CoA + Pyruvate → Acetyl-CoA + Formate  (cytosol)
   Genes: k141_118_15 or k141_285_60 or k141_39_6 or (k141_118_15 and k141_118_16) or (k141_118_16 and k141_4_56) or (k141_148_55 and k141_148_56) or (k141_285_60 and k141_39_7) or (k141_39_6 and k141_39_7) or (k141_39_7 and k141_82_19) or (k141_4_56 and k141_4_57) or (k141_285_60 and k141_39_6 and k141_39_7)
   Rhea 11844, 11845; KEGG R00212; MetaNetX MNXR102514

15. Pyruvate flavodoxin oxidoreductase (PFOR), EC 1.2.7.-, 1.2.7.1
   CoA + Flavodoxin (oxidized) - obsolete + H+ + Pyruvate → Acetyl-CoA + CO2 + Flavodoxin (reduced) - obsolete  (cytosol)
   Genes: (k141_205_7 and k141_233_38) or (k141_205_7 and k141_69_30)
   KEGG R10866; MetaNetX MNXR102515

16. D-Lactaldehyde NAD+ oxidoreductase (glutathione-formylating) (LALDO)
   Reduced glutathione + D-Lactaldehyde + NAD+ ⇌ H+ + (R)-S-Lactoylglutathione + NADH  (cytosol)
   Genes: k141_97_15
   KEGG R03082; MetaNetX MNXR101009

17. L LACD (L_LACD)
   2 Ferricytochrome c C42H52FeN8O6S2 + L-Lactate → 2 Ferrocytochrome c C42H53FeN8O6S2 + Pyruvate  (cytosol)
   Genes: k141_283_58
   MetaNetX MNXR101095

18. Sodium transport out via ABC system (NAabcO), EC 3.6.3.15, 3.6.3.7
   ATP [cytosol] + H2O [cytosol] + Sodium [cytosol] → ADP [cytosol] + H+ [cytosol] + Sodium [extracellular space] + Phosphate [cytosol]
   Genes: k141_198_152
   Rhea 14633, 14634; MetaNetX MNXR101802

19. Alcohol dehydrogenase  reverse rxn  acetaldehyde   ethanol (ALCD2ir), EC 1.1.1.1, 1.1.1.71
   Acetaldehyde + H+ + NADH ⇌ Ethanol + NAD+  (cytosol)
   Genes: k141_151_22 or k141_220_11 or k141_227_22 or k141_232_10 or k141_280_5 or k141_285_24 or k141_97_15
   Rhea 25290, 25291; KEGG R00754; MetaNetX MNXR95725

20. Alcohol dehydrogenase (ethanol) (ALCD2x), EC 1.1.1.1, 1.1.1.71
   Ethanol + NAD+ ⇌ Acetaldehyde + H+ + NADH  (cytosol)
   Genes: k141_118_3 or k141_14_2 or k141_220_11 or k141_232_10 or k141_302_41 or k141_97_15
   Rhea 25290, 25291; KEGG R00754; MetaNetX MNXR95725